One subsystem of Gut microbiome atlas model msp_1084, a genome-scale metabolic model of [Eubacterium] sp. ER2 (metagenomic species pangenome msp_1084): 12 reactions.
The model file names no subsystems; reactions are grouped by the subsystem or pathway that their identifiers have in BiGG, VMH, KEGG or MetaCyc, so a group may be only a fragment of its pathway.

1. (R)-Mevalonate:NAD+ oxidoreductase (CoA-acetylating), EC 1.1.1.88
   2 NAD + CoA + Mevalonic acid <-> 2 NADH + 2 H+ + HMG-CoA  (cytosol)

2. ATP:(R)-5-phosphomevalonate phosphotransferase, EC 2.7.4.2
   ATP + 5-phosphomevalonate <-> ADP + 5-diphosphomevalonate  (cytosol)

3. ATP:(R)-5-diphosphomevalonate carboxy-lyase (dehydrating), EC 4.1.1.33
   ATP + 5-diphosphomevalonate -> ADP + Phosphate + CO2 + Isopentenyldiphosphate  (cytosol)

4. Isopentenyl-diphosphate delta3-delta2-isomerase, EC 5.3.3.2
   Isopentenyldiphosphate <-> DMAPP  (cytosol)

5. Dimethylallyl-diphosphate:isopentenyl-diphosphate, EC 2.5.1.1, 2.5.1.10, 2.5.1.29
   Isopentenyldiphosphate + DMAPP -> PPi + Geranyldiphosphate  (cytosol)

6. Geranyl-diphosphate:isopentenyl-diphosphate geranyltrans-transferase, EC 2.5.1.1, 2.5.1.10, 2.5.1.29
   Isopentenyldiphosphate + Geranyldiphosphate -> PPi + Farnesyldiphosphate  (cytosol)

7. trans,trans-Farnesyl-diphosphate:isopentenyl-diphosphate, EC 2.5.1.29
   Isopentenyldiphosphate + Farnesyldiphosphate -> PPi + Geranylgeranyl diphosphate  (cytosol)

8. Hexaprenyl-pyrophosphate-synthase, EC 2.5.1.83
   3 Isopentenyldiphosphate + Farnesyldiphosphate -> 3 PPi + all-trans-Hexaprenyl diphosphate  (cytosol)

9. CTP: 2-C-Methyl-D-erythritol 4-phosphate cytidylyltransferase, EC 2.7.7.60
   CTP + 2-C-methyl-D-erythritol4-phosphate <-> PPi + 4--cytidine5-diphospho-2-C-methyl-D-erythritol  (cytosol)

10. ATP: 4-(Cytidine 5'-diphospho)-2-C-methyl-D-erythritol, EC 2.7.1.148
   ATP + 4--cytidine5-diphospho-2-C-methyl-D-erythritol <-> ADP + 2-phospho-4--cytidine5-diphospho-2-C-methyl-D-erythritol  (cytosol)

11. isopentenyl-diphosphate:NAD(P)+ oxidoreductase, EC 1.17.1.2
   NADPH + H+ + 1-Hydroxy-2-methyl-2-butenyl 4-diphosphate -> H2O + NADP + Isopentenyldiphosphate  (cytosol)

12. 1-hydroxy-2-methyl-2-(E)-butenyl 4-diphosphate reductase (dmpp), EC 1.17.1.2
   NADH + H+ + 1-Hydroxy-2-methyl-2-butenyl 4-diphosphate -> H2O + NAD + DMAPP  (cytosol)

Subsystem: Terpenoid backbone biosynthesis